Path2Models BMID000000140853: Streptomycin biosynthesis
Organism: Solibacter usitatus (strain Ellin6076)
9 reactions and 20 genes.
The model assigns no subsystems; reactions are grouped by the KEGG pathway of their KEGG reaction, so a group may be only a fragment of its pathway. Arrows are two-way because the pipeline did not curate directions.

- H(+) + beta-D-glucose 6-phosphate(2-) + ADP ⇌ ATP + D-glucopyranose in the intracellular. ATP:D-glucose 6-phosphotransferase (EC 2.7.1.1, 2.7.1.2), encoded by Acid_0682 or Acid_0809 or Acid_2864.
- beta-D-glucose 6-phosphate(2-) ⇌ 1D-myo-inositol 3-phosphate(2-) in the intracellular. 1D-myo-inositol-3-phosphate lyase (isomerizing) (EC 5.5.1.4), encoded by Acid_1254 or MetaCyc_GHSK_1266_MONOMER.
- H2O + 1D-myo-inositol 3-phosphate(2-) ⇌ myo-inositol + phosphate in the intracellular. 1D-myo-Inositol 3-phosphate phosphohydrolase (EC 3.1.3.25), encoded by Acid_5909.
- H(+) + NADH(2-) + 2,4,6/3,5-pentahydroxycyclohexanone ⇌ myo-inositol + NAD(+) in the intracellular. myo-Inositol:NAD+ 2-oxidoreductase (EC 1.1.1.18), encoded by Acid_1485 or Acid_4014.
- H(+) + dTDP-4-dehydro-6-deoxy-L-mannose(2-) + NADPH ⇌ NADP(+) + dTDP-6-deoxy-beta-L-mannose in the intracellular. dTDP-6-deoxy-L-talose:NADP+ 4-oxidoreductase (EC 1.1.1.133, 1.1.1.134), encoded by Acid_6309 or MetaCyc_GHSK_6354_MONOMER.
- dTDP-4-dehydro-6-deoxy-L-mannose(2-) ⇌ dTDP-4-dehydro-6-deoxy-alpha-D-glucose in the intracellular. dTDP-4-dehydro-6-deoxy-D-glucose 3,5-epimerase (EC 5.1.3.13), encoded by Acid_6227 or MetaCyc_GHSK_6272_MONOMER.
- H2O + dTDP-4-dehydro-6-deoxy-alpha-D-glucose ⇌ dTDP-alpha-D-glucose in the intracellular. dTDPglucose 4,6-hydro-lyase (EC 4.2.1.46), encoded by Acid_1371 or Acid_2247 or Acid_6228 or MetaCyc_GHSK_6273_MONOMER.
- H(+) + diphosphate(3-) + dTDP-alpha-D-glucose ⇌ H(+) + dTTP(3-) + alpha-D-glucose 1-phosphate(2-) in the intracellular. dTTP:alpha-D-glucose-1-phosphate thymidylyltransferase (EC 2.7.7.24, 2.7.7.33), encoded by MetaCyc_GHSK_6271_MONOMER.
- beta-D-glucose 6-phosphate(2-) ⇌ alpha-D-glucose 1-phosphate(2-) in the intracellular. alpha-D-Glucose 1-phosphate 1,6-phosphomutase (EC 5.4.2.2, 5.4.2.5), encoded by Acid_2893 or Acid_3937 or Acid_6473.

Genes: Acid_0682, Acid_0809, Acid_2864, Acid_5909, Acid_1254, MetaCyc_GHSK_1266_MONOMER, Acid_6309, MetaCyc_GHSK_6354_MONOMER, Acid_6227, MetaCyc_GHSK_6272_MONOMER, Acid_1371, Acid_2247, Acid_6228, MetaCyc_GHSK_6273_MONOMER, Acid_2893, Acid_3937, Acid_6473, Acid_1485, Acid_4014, MetaCyc_GHSK_6271_MONOMER